Galactose metabolism in Streptococcus agalactiae GB00901
Subsystem of AGORA2 Streptococcus agalactiae GB00901, a genome-scale metabolic model of Streptococcus agalactiae GB00901, version 2.01. It holds 9 reactions and 10 genes.

1. 2-dehydro-3-deoxy-6-phosphogalactonate aldolase, EC 4.1.2.21
   2-Dehydro-3-deoxy-D-galactonate 6-phosphate <-> Glyceraldehyde 3-phosphate + Pyruvate  (cytosol)
   Genes: folB or SAG0353_RS113315

2. Tagatose-bisphosphate aldolase, EC 4.1.2.40
   D-Tagatose 1,6-biphosphate <-> Dihydroxyacetone phosphate + Glyceraldehyde 3-phosphate  (cytosol)
   Genes: SAG0353_RS120390

3. galactose-6-phosphate isomerase, EC 5.3.1.26
   6-Phospho-D-galactose <-> D-Tagatose 6-phosphate  (cytosol)
   Genes: SAG0353_RS120375 or SAG0353_RS120380

4. Galactokinase, EC 2.7.1.6
   ATP + D-Galactose -> ADP + D-galactopyranose 1-phosphate + H+  (cytosol)

5. Galactose-1-Phosphate Uridylyltransferase, EC 2.7.7.10, 2.7.7.64
   D-galactopyranose 1-phosphate + H+ + UTP <-> Diphosphate + UDP-D-galactose(2-)  (cytosol)
   Genes: SAG0353_RS120980

6. UDPglucose 4-Epimerase, EC 5.1.3.2
   UDPglucose <-> UDP-D-galactose(2-)  (cytosol)
   Genes: SAG0353_RS120415

7. UDPglucose-Hexose-1-Phosphate Uridylyltransferase, EC 2.7.7.12
   D-galactopyranose 1-phosphate + UDPglucose <-> D-Glucose 1-phosphate + UDP-D-galactose(2-)  (cytosol)

8. UTP-Glucose-1-Phosphate Uridylyltransferase, EC 2.7.7.9
   D-Glucose 1-phosphate + H+ + UTP <-> Diphosphate + UDPglucose  (cytosol)
   Genes: WP_000868268.1 or SAG0353_RS121825

9. 1,4-Lactone hydroxyacylhydrolase
   1,4-Lactone + H2O <-> 4-Hydroxyacid + H+  (cytosol)
   Genes: WP_000240202.1